292.0 (lanl/friendlyNets): Citrate cycle (TCA cycle)
Organism: Burkholderia cepacia
12 reactions and 15 genes.
The model file names no subsystems; reactions are grouped by the subsystem or pathway that their identifiers have in BiGG, VMH, KEGG or MetaCyc, so a group may be only a fragment of its pathway.

reaction | equation | compartment | EC | gene rule | PMID
Pyruvate:carbon-dioxide ligase (ADP-forming) | ATP + Pyruvate + H2CO3 -> ADP + Phosphate + Oxaloacetate + H+ | cytosol | 6.4.1.1 | WP_069254726.1 or WP_069253478.1 or WP_069255037.1 | -
(S)-malate:NAD+ oxidoreductase | NAD + L-Malate <-> NADH + Oxaloacetate + H+ | cytosol | 1.1.1.299, 1.1.1.37 | WP_027791119.1 | -
acetyl-CoA:oxaloacetate C-acetyltransferase (thioester-hydrolysing) | H2O + Acetyl-CoA + Oxaloacetate -> CoA + H+ + Citrate | cytosol | 2.3.3.1, 2.3.3.16, 2.3.3.3 | WP_011355741.1 | -
citrate hydro-lyase (cis-aconitate-forming) | Citrate <-> H2O + cis-Aconitate | cytosol | 4.2.1.3, 4.2.1.4 | WP_042976365.1 or WP_059621906.1 | -
isocitrate hydro-lyase (cis-aconitate-forming) | Isocitrate <-> cis-Aconitate + H2O | cytosol | 4.2.1.3 | WP_042976365.1 or WP_059621906.1 | -
Succinate:CoA ligase (ADP-forming) | ATP + CoA + Succinate -> ADP + Phosphate + Succinyl-CoA | cytosol | 6.2.1.5 | sucD and sucC | -
succinyl-CoA:enzyme N6-(dihydrolipoyl)lysine S-succinyltransferase | Succinyl-CoA + Dihydrolipoamide <-> CoA + S-Succinyldihydrolipoamide | cytosol | 2.3.1.61 | odhB | -
3-Carboxy-1-hydroxypropyl-ThPP:lipoamde | 3-Carboxy-1-hydroxypropyl-ThPP + Lipoamide <-> S-Succinyldihydrolipoamide + TPP | cytosol | 1.2.4.2 | WP_021162396.1 | -
2-Oxoglutarate:Thiamin diphosphate 2-oxidoreductase(decarboxylating | 2-Oxoglutarate + TPP + H+ -> CO2 + 3-Carboxy-1-hydroxypropyl-ThPP | cytosol | 1.2.4.2 | WP_021162396.1 | -
(S)-malate hydro-lyase (fumarate-forming) | L-Malate <-> H2O + Fumarate | cytosol | 4.2.1.2 | BURCE16_RS11940 or WP_048022942.1 | -
Isocitrate:NADP+ oxidoreductase (decarboxylating) | NADP + Isocitrate <-> NADPH + H+ + Oxalosuccinate | cytosol | 1.1.1.42 | icd or WP_069253743.1 | -
oxalosuccinate carboxy-lyase (2-oxoglutarate-forming) | Oxalosuccinate + H+ -> 2-Oxoglutarate + CO2 | cytosol | 1.1.1.42, 4.1.1.- | icd or WP_069253743.1 | -